Cardiolipin Biosynthesis CL(i-12:0/i-22:0/i-16:0/i-20:0) (SMP0054487, PW055395)

Organism: Homo sapiens
Category: Disease

Summary
Cardiolipin (CL) is an important component of the inner mitochondrial membrane where it constitutes about 20% of the total lipid composition. It is essential for the optimal function of numerous enzymes that are involved in mitochondrial energy metabolism. (Wikipedia) Cardiolipin biosynthesis occurs mainly in the mitochondria, but there also exists an alternative synthesis route for CDP-diacylglycerol that takes place in the endoplasmic reticulum. This second route may supplement this pathway. All membrane-localized enzymes are coloured dark green in the image. First, dihydroxyacetone phosphate (or glycerone phosphate) from glycolysis is used by the cytosolic enzyme glycerol-3-phosphate dehydrogenase [NAD(+)] to synthesize sn-glycerol 3-phosphate. Second, the mitochondrial outer membrane enzyme glycerol-3-phosphate acyltransferase esterifies an acyl-group to the sn-1 position of sn-glycerol 3-phosphate to form 1-acyl-sn-glycerol 3-phosphate (lysophosphatidic acid or LPA). Third, the enzyme 1-acyl-sn-glycerol-3-phosphate acyltransferase converts LPA into phosphatidic acid (PA or 1,2-diacyl-sn-glycerol 3-phosphate) by esterifying an acyl-group to the sn-2 position of the glycerol backbone. PA is then transferred to the inner mitochondrial membrane to continue cardiolipin synthesis. Fourth, magnesium-dependent phosphatidate cytidylyltransferase catalyzes the conversion of PA into CDP-diacylglycerol. Fifth, CDP-diacylglycerol--glycerol-3-phosphate 3-phosphatidyltransferase synthesizes phosphatidylglycerophosphate (PGP). Sixth, phosphatidylglycerophosphatase and protein-tyrosine phosphatase dephosphorylates PGP to form phosphatidylglycerol (PG). Last, cardiolipin synthase catalyzes the synthesis of cardiolipin by transferring a phosphatidyl group from a second CDP-diacylglycerol to PG. It requires a divalent metal cation cofactor. Newly synthesized cardiolipins undergo remodeling, a process carried out by the enzyme tafazzin. A mutated tafazzin gene disrupts this post-synthetic remodeling and causes Barth syndrome (BTHS), an X-linked human disease (PMID: 16973164). BTHS patients seem to lack acyl specificity and consequently, many potential cardiolipin species can exist (PMID: 16226238).

Reactions
1. NADH + Dihydroxyacetone phosphate + Hydrogen Ion => NAD + Glycerol 3-phosphate; catalysed by Glycerol-3-phosphate dehydrogenase [NAD(+)], cytoplasmic (GPD1)
2. Isododecanoyl-CoA + Glycerol 3-phosphate => Coenzyme A + LPA(i-12:0/0:0); catalysed by Glycerol-3-phosphate acyltransferase 1, mitochondrial (GPAM)
3. LPA(i-12:0/0:0) + Isodocosanoyl-CoA => Coenzyme A + PA(i-12:0/i-22:0); catalysed by 1-acyl-sn-glycerol-3-phosphate acyltransferase epsilon (AGPAT5)
4. PA(i-12:0/i-22:0) + Cytidine triphosphate => CDP-DG(i-12:0/i-22:0) + Pyrophosphate; catalysed by Phosphatidate cytidylyltransferase 2 (CDS2); EC 2.7.7.41
5. CDP-DG(i-12:0/i-22:0) + Glycerol 3-phosphate => Cytidine monophosphate + PGP(i-12:0/i-22:0); catalysed by CDP-diacylglycerol--glycerol-3-phosphate 3-phosphatidyltransferase, mitochondrial (PGS1); EC 2.7.8.5
6. Water + PGP(i-12:0/i-22:0) => PG(i-12:0/i-22:0) + Phosphate; catalysed by Phosphatidylglycerophosphatase and protein-tyrosine phosphatase 1 (PTPMT1)
7. PG(i-12:0/i-22:0) + CDP-DG(i-16:0/i-20:0) => Cytidine monophosphate + CL(i-12:0/i-22:0/i-16:0/i-20:0); catalysed by Cardiolipin synthase (CRLS1)

Linked pathways
Glycolysis via Dihydroxyacetone phosphate

Proteins
Phosphatidate cytidylyltransferase 2 (CDS2, O95674); Cardiolipin synthase (CRLS1, Q9UJA2); CDP-diacylglycerol--glycerol-3-phosphate 3-phosphatidyltransferase, mitochondrial (PGS1, Q32NB8); Glycerol-3-phosphate acyltransferase 1, mitochondrial (GPAM, Q9HCL2); Glycerol-3-phosphate dehydrogenase [NAD(+)], cytoplasmic (GPD1, P21695); Phosphatidylglycerophosphatase and protein-tyrosine phosphatase 1 (PTPMT1, Q8WUK0); 1-acyl-sn-glycerol-3-phosphate acyltransferase epsilon (AGPAT5, Q9NUQ2)

Metabolites
CDP-DG(i-12:0/i-22:0); CDP-DG(i-16:0/i-20:0); CL(i-12:0/i-22:0/i-16:0/i-20:0); Coenzyme A; Cytidine monophosphate; Cytidine triphosphate; Dihydroxyacetone phosphate; Glycerol 3-phosphate; Hydrogen Ion; Isodocosanoyl-CoA; Isododecanoyl-CoA; LPA(i-12:0/0:0); NAD; NADH; PA(i-12:0/i-22:0); PG(i-12:0/i-22:0); PGP(i-12:0/i-22:0); Phosphate; Pyrophosphate; Water

References
PMID 16678169, PMID 21173190, PMID 22409430, PMID 18238778, PMID 16460752, PMID 24549054, PMID 7772607, PMID 14702039, PMID 17974005